One subsystem of AGORA2 Streptococcus pneumoniae GA58581, a genome-scale metabolic model of Streptococcus pneumoniae GA58581, version 2.01: 22 reactions and 13 genes.

- (R)-2,3-Dihydroxy-3-methylbutanoate → 3-methyl-2-oxobutanoate + Water in the cytosol. dihydroxy-acid dehydratase (2,3-dihydroxy-3-methylbutanoate) (EC 4.2.1.9), encoded by 1105118.3.1763.peg.
- 3-Carboxy-3-hydroxy-4-methylpentanoate + Coenzyme A + proton ⇌ 3-methyl-2-oxobutanoate + Acetyl-CoA + Water in the cytosol. 3-methyl-2-oxobutanoate synthase (EC 2.3.3.13, 4.1.3.12), encoded by 1105118.3.646.peg or 1105118.3.647.peg or 1105118.3.648.peg.
- 2-Oxoglutarate + L-valine ⇌ 3-methyl-2-oxobutanoate + L-glutamate in the cytosol. Valine Transaminase (EC 2.6.1.42, 2.6.1.6), encoded by 1105118.3.2196_18.peg.
- 2-Oxoglutarate + L-isoleucine ⇌ 3-methyl-2-oxopentanoate + L-glutamate in the cytosol. Isoleucine Transaminase (EC 2.6.1.42), encoded by 1105118.3.2196_18.peg.
- 3-methyl-2-oxopentanoate + Coenzyme A + Nicotinamide adenine dinucleotide → 2-methylbutanoyl-CoA(4-) + Carbon dioxide + Nicotinamide adenine dinucleotide - reduced in the cytosol. 2-oxoisovalerate dehydrogenase (acylating; 3-methyl-2-oxopentanoate) (EC 1.2.1.25), no gene assigned.
- 2-Oxoglutarate + L-leucine ⇌ 4-methyl-2-oxopentanoate + L-glutamate in the cytosol. Leucine Transaminase (EC 2.6.1.42, 2.6.1.6, 2.6.1.67), encoded by 1105118.3.2196_18.peg.
- 4-methyl-2-oxopentanoate + Coenzyme A + Nicotinamide adenine dinucleotide ⇌ Carbon dioxide + Isovaleryl-CoA + Nicotinamide adenine dinucleotide - reduced in the cytosol. 2-oxoisovalerate dehydrogenase (acylating; 4-methyl-2-oxopentaoate) (EC 1.2.1.25), no gene assigned.
- D-erythro-3-Methylmalate + Nicotinamide adenine dinucleotide → 2-Oxobutanoate + Carbon dioxide + Nicotinamide adenine dinucleotide - reduced in the cytosol. (2R,3S)-3-methylmalate:NAD+ oxidoreductase, encoded by 1105118.3.645.peg.
- 2-Oxobutanoate + Hydroxy ethyl Thiamin diphosphate ⇌ (S)-2-Aceto-2-hydroxybutanoate + Thiamine diphosphate in the cytosol. (S)-2-Aceto-2-hydroxybutanoate pyruvate-lyase (carboxylating) (EC 2.2.1.6), encoded by 1105118.3.419_6.peg or 1105118.3.420_7.peg.
- (S)-2-Aceto-2-hydroxybutanoate ⇌ (R)-3-Hydroxy-3-methyl-2-oxopentanoate in the cytosol. (S)-2-Aceto-2-hydroxybutanoate isomerase (EC 1.1.1.86, 5.4.99.3), encoded by CN59_RS05215.
- (R)-2,3-Dihydroxy-3-methylpentanoate + Nicotinamide adenine dinucleotide phosphate ⇌ (R)-3-Hydroxy-3-methyl-2-oxopentanoate + proton + Nicotinamide adenine dinucleotide phosphate - reduced in the cytosol. (R)-2,3-Dihydroxy-3-methylpentanoate:NADP+ oxidoreductase (EC 1.1.1.86), encoded by CN59_RS05215.
- (S)-2-Aceto-2-hydroxybutanoate + proton + Nicotinamide adenine dinucleotide phosphate - reduced ⇌ (R)-2,3-Dihydroxy-3-methylpentanoate + Nicotinamide adenine dinucleotide phosphate in the cytosol. ketol-acid reductoisomerase (2-Acetolactate) (EC 1.1.1.86), encoded by 1105118.3.421.peg.
- (R)-2,3-Dihydroxy-3-methylpentanoate → 3-methyl-2-oxopentanoate + Water in the cytosol. Dihydroxy-acid dehydratase (2,3-dihydroxy-3-methylpentanoate) (EC 4.2.1.9), encoded by 1105118.3.1763.peg.
- proton + Pyruvate + Thiamine diphosphate → Carbon dioxide + Hydroxy ethyl Thiamin diphosphate in the cytosol. pyruvatethiamin diphosphate acetaldehydetransferase (EC 2.2.1.6), encoded by CN59_RS05205 and CN59_RS05210.
- (S)-2-Acetolactate + Thiamine diphosphate ⇌ Hydroxy ethyl Thiamin diphosphate + Pyruvate in the cytosol. 2-Acetolactate pyruvate-lyase (carboxylating) (EC 2.2.1.6), encoded by 1105118.3.419_6.peg or 1105118.3.420_7.peg.
- 3-Carboxy-2-hydroxy-4-methylpentanoate + Nicotinamide adenine dinucleotide ⇌ 3-Carboxy-4-methyl-2-oxopentanoate + proton + Nicotinamide adenine dinucleotide - reduced in the cytosol. 3-isopropylmalate dehydrogenase (EC 1.1.1.85), encoded by 1105118.3.645.peg.
- 3-Carboxy-4-methyl-2-oxopentanoate + proton → 4-methyl-2-oxopentanoate + Carbon dioxide in the cytosol. 2-Oxo-4-methyl-3-carboxypentanoate decarboxylation (EC 1.1.1.85), no gene assigned.
- 3-Carboxy-2-hydroxy-4-methylpentanoate ⇌ 2-Isopropylmaleate + Water in the cytosol. 3-isopropylmalate dehydratase (EC 4.2.1.33), encoded by 1105118.3.643_16.peg.
- 2-Isopropylmaleate + Water ⇌ 3-Carboxy-3-hydroxy-4-methylpentanoate in the cytosol. 2-isopropylmalate hydratase (EC 4.2.1.33), encoded by 1105118.3.643_16.peg.
- (R)-2,3-Dihydroxy-3-methylbutanoate + Nicotinamide adenine dinucleotide phosphate ⇌ (S)-2-Acetolactate + proton + Nicotinamide adenine dinucleotide phosphate - reduced in the cytosol. ketol-acid reductoisomerase (2,3-dihydroxy-3-methylbutanoate) (EC 1.1.1.86), encoded by 1105118.3.421.peg.
- (S)-2-Acetolactate ⇌ 2-Oxo-3-hydroxyisovalerate in the cytosol. (S)-2-Acetolactate isomerase (EC 5.4.99.3, 1.1.1.86), encoded by 1105118.3.421.peg.
- (R)-2,3-Dihydroxy-3-methylbutanoate + Nicotinamide adenine dinucleotide phosphate ⇌ 2-Oxo-3-hydroxyisovalerate + proton + Nicotinamide adenine dinucleotide phosphate - reduced in the cytosol. ketol-acid reductoisomerase (2,3-dihydroxy-3-methylbutanoate) (EC 1.1.1.86), encoded by 1105118.3.421.peg.

Genes: CN59_RS05215, 1105118.3.646.peg, 1105118.3.647.peg, 1105118.3.648.peg, 1105118.3.419_6.peg, 1105118.3.420_7.peg, CN59_RS05205, CN59_RS05210, 1105118.3.421.peg, 1105118.3.1763.peg, 1105118.3.2196_18.peg, 1105118.3.645.peg, 1105118.3.643_16.peg

Subsystem: Valine, leucine, and isoleucine metabolism